ModelinRefCondition_btn (SystemsBioinformatics/cbmpy): Transport, Outer Membrane Porin
Organism: an organism or community that the file does not name
44 reactions.
The model file names no subsystems; reactions are grouped by the subsystem or pathway that their identifiers have in BiGG, VMH, KEGG or MetaCyc, so a group may be only a fragment of its pathway.

1. calcium (Ca+2) transport via diffusion (extracellular to periplasm) (CA2tex), EC 3.6.3.8
   Calcium [extracellular space] <-> Calcium [periplasm]

2. L-glutamate transport via diffusion (extracellular to periplasm) (GLUtex)
   L-Glutamate [extracellular space] <-> L-Glutamate [periplasm]

3. Glycine transport via diffusion (extracellular to periplasm) (GLYtex)
   Glycine [extracellular space] <-> Glycine [periplasm]

4. L-glutamine transport via diffusion (extracellular to periplasm) (GLNtex)
   L-Glutamine [extracellular space] <-> L-Glutamine [periplasm]

5. iron (II) transport via diffusion (extracellular to periplasm) (FE2tex)
   Fe2+ [extracellular space] <-> Fe2+ [periplasm]

6. molybdate transport via diffusion (extracellular to periplasm) (MOBDtex)
   Molybdate [extracellular space] <-> Molybdate [periplasm]

7. H2O transport via diffusion (extracellular to periplasm) (H2Otex)
   H2O [extracellular space] <-> H2O [periplasm]

8. proton transport via diffusion (extracellular to periplasm) (Htex)
   H+ [extracellular space] <-> H+ [periplasm]

9. Malate transport via diffusion (extracellular to periplasm) (MALtex)
   L-Malate [extracellular space] <-> L-Malate [periplasm]

10. pyruvate transport via diffusion (extracellular to periplasm) (PYRtex)
   Pyruvate [extracellular space] <-> Pyruvate [periplasm]

11. alpha-ketoglutarate transport via diffusion (extracellular to periplasm) (AKGtex)
   2-Oxoglutarate [extracellular space] <-> 2-Oxoglutarate [periplasm]

12. hydrogen transport (H2tex)
   H2 [extracellular space] <-> H2 [periplasm]

13. sucrose transport transport via diffusion (extracellular to periplasm) (SUCRtex)
   Sucrose [extracellular space] <-> Sucrose [periplasm]

14. glucose transport via diffusion (extracellular to periplasm) (GLCtex)
   D-Glucose [extracellular space] <-> D-Glucose [periplasm]

15. L-leucine transport via diffusion (extracellular to periplasm) (LEUtex)
   L-Leucine [extracellular space] <-> L-Leucine [periplasm]

16. copper (Cu+2) transport via diffusion (extracellular to periplasm) (CU2tex)
   Cu2+ [extracellular space] <-> Cu2+ [periplasm]

17. L-alanine transport via diffusion (extracellular to periplasm) (ALAtex)
   L-Alanine [extracellular space] <-> L-Alanine [periplasm]

18. ammonia transport via diffusion (extracellular to periplasm) (NH4tex)
   Ammonium [extracellular space] <-> Ammonium [periplasm]

19. L-arginine transport via diffusion (extracellular to periplasm) (ARGtex)
   L-Arginine [extracellular space] <-> L-Arginine [periplasm]

20. sulfate transport via diffusion (extracellular to periplasm) (SO4tex)
   Sulfate [extracellular space] <-> Sulfate [periplasm]

21. spermidine transport via diffusion (extracellular to periplasm) (SPMDtex)
   Spermidine [extracellular space] <-> Spermidine [periplasm]

22. L-proline transport via diffusion (extracellular to periplasm) (PROtex)
   L-Proline [extracellular space] <-> L-Proline [periplasm]

23. putrescine transport via diffusion (extracellular to periplasm) (PTRCtex)
   Putrescine [extracellular space] <-> Putrescine [periplasm]

24. Ethanol transport via diffusion (extracellular to periplasm) (ETOHtex)
   Ethanol [extracellular space] <-> Ethanol [periplasm]

25. L-histidine transport via diffusion (extracellular to periplasm) (HIStex)
   L-Histidine [extracellular space] <-> L-Histidine [periplasm]

26. oxygen transport via diffusion (extracellular to periplasm) (O2tex)
   O2 [extracellular space] <-> O2 [periplasm]

27. iron (III) transport via diffusion (extracellular to periplasm) (FE3tex)
   Fe3+ [extracellular space] <-> Fe3+ [periplasm]

28. acetate transport via diffusion (extracellular to periplasm) (ACtex)
   Acetate [extracellular space] <-> Acetate [periplasm]

29. Manganese (Mn+2) transport via diffusion (extracellular to periplasm) (MNtex)
   Mn2+ [extracellular space] <-> Mn2+ [periplasm]

30. sodium transport via diffusion (extracellular to periplasm) (NAtex)
   Sodium [extracellular space] <-> Sodium [periplasm]

31. L-lysine transport via diffusion (extracellular to periplasm) (LYStex)
   L-Lysine [extracellular space] <-> L-Lysine [periplasm]

32. Urea transport via diffusion (extracellular to periplasm) (UREAtex)
   Urea [extracellular space] <-> Urea [periplasm]

33. nitrate transport via diffusion (extracellular to periplasm) (NO3tex)
   Nitrate [extracellular space] <-> Nitrate [periplasm]

34. fumarate transport via diffusion (extracellular to periplasm) (FUMtex)
   Fumarate [extracellular space] <-> Fumarate [periplasm]

35. D-fructose transport via diffusion (extracellular to periplasm) (FRUtex)
   D-Fructose [extracellular space] <-> D-Fructose [periplasm]

36. cobalt (Co+2) transport via diffusion (extracellular to periplasm) (COBALT2tex)
   Co2+ [extracellular space] <-> Co2+ [periplasm]

37. succinate transport via diffusion (extracellular to periplasm) (SUCCtex)
   Succinate [extracellular space] <-> Succinate [periplasm]

38. Cyanate transport via diffusion (extracellular to periplasm) (CYNTtex)
   Cyanate [extracellular space] <-> Cyanate [periplasm]

39. phosphate transport via diffusion (extracellular to periplasm) (PItex)
   Phosphate [extracellular space] <-> Phosphate [periplasm]

40. citrate transport via diffusion (extracellular to periplasm) (CITtex)
   Citrate [extracellular space] <-> Citrate [periplasm]

41. L-serine transport via diffusion (extracellular to periplasm) (SERtex)
   L-Serine [extracellular space] <-> L-Serine [periplasm]

42. CO2 transport via diffusion (extracellular to periplasm) (CO2tex)
   CO2 [extracellular space] <-> CO2 [periplasm]

43. zinc (Zn+2) transport via diffusion (extracellular to periplasm) (Zn2tex)
   Zinc [extracellular space] <-> Zinc [periplasm]

44. magnesium (Mg+2) transport via diffusion (extracellular to periplasm) (MG2tex)
   magnesium [extracellular space] <-> magnesium [periplasm]